sucrose biosynthesis III in an organism or community that the file does not name
Subsystem of TRUNC_100 (petemeng/metagenomics-best-practices), a genome-scale metabolic model of an organism or community that the file does not name. It holds 7 reactions and 2 genes.

1. D-glucose-6-phosphate aldose-ketose-isomerase (rxn00558_c0), EC 5.3.1.9
   D-glucose-6-phosphate <-> D-fructose-6-phosphate  (cytosol)
   Genes: TRUNC_100__k141_56029_10

2. UDPglucose:D-fructose-6-phosphate 2-alpha-D-glucosyltransferase (rxn00553_c0), EC 2.4.1.14
   UDP-glucose + D-fructose-6-phosphate -> UDP + 6-Phosphosucrose  (cytosol)
   Genes: TRUNC_100__k141_42448_37

3. sucrose-6F-phosphate phosphohydrolase (rxn00578_c0), EC 3.1.3.24
   H2O + 6-Phosphosucrose -> Phosphate + Sucrose  (cytosol)
   Genes: TRUNC_100__k141_42448_37

4. UDP-glucose:D-fructose-6-phosphate 2-alpha-D-glucosyltransferase (rxn15062_c0), EC 2.4.1.14
   UDP-glucose + 6-O-phosphonato-beta-D-fructofuranose <-> UDP + 6-Phosphosucrose  (cytosol)
   Genes: TRUNC_100__k141_42448_37

5. beta-D-Glucose 6-phosphate ketol-isomerase (rxn02380_c0), EC 5.3.1.9
   beta-D-Glucose 6-phosphate <-> D-fructose-6-phosphate  (cytosol)
   Genes: TRUNC_100__k141_56029_10

6. alpha-D-Glucose 6-phosphate ketol-isomerase (rxn01977_c0), EC 5.3.1.9
   D-glucose-6-phosphate <-> beta-D-Glucose 6-phosphate  (cytosol)
   Genes: TRUNC_100__k141_56029_10

7. alpha-D-Glucose 6-phosphate ketol-isomerase (rxn15364_c0), EC 5.3.1.9
   6-O-phosphonato-alpha-D-glucopyranose <-> 6-O-phosphonato-beta-D-fructofuranose  (cytosol)
   Genes: TRUNC_100__k141_56029_10